One subsystem of ASYN (opencobra/COBRA.papers), a genome-scale metabolic model of Homo sapiens: 3 reactions and 3 genes.

- 2 Hydrogen Peroxide → 2 H2O + Oxygen in the mitochondrion. Catalase (EC 1.11.1.6), encoded by CAT. PMID 1657986, 3755525.
- 2 H+ + 2 Superoxide → Oxygen + Hydrogen Peroxide in the mitochondrion. Superoxide Dismutase (EC 1.15.1.1), encoded by SOD2. PMID 12649272, 9376114. TV (8-15-2003)
- 2 H+ + 2 Superoxide → Oxygen + Hydrogen Peroxide in the cytosol. Superoxide Dismutase (EC 1.15.1.1), encoded by SOD1. PMID 1332049, 3889846.

Subsystem: ROS detoxification